One subsystem of SRR9274844.asm1 (Gibbons-Lab/2021_microbiome_course_data), a genome-scale metabolic model of an organism or community that the file does not name: 59 reactions and 76 genes.
The model file names no subsystems; reactions are grouped by the subsystem or pathway that their identifiers have in BiGG, VMH, KEGG or MetaCyc, so a group may be only a fragment of its pathway.

1. Acetylornithine deacetylase, EC 3.5.1.14, 3.5.1.16
   N2-Acetyl-L-ornithine + H2O => Acetate + Ornithine  (cytosol)
   Genes: k141_157_27 or k141_678_62

2. Ornithine carbamoyltransferase, EC 2.1.3.3
   Carbamoyl phosphate + Ornithine <=> L-Citrulline + H+ + Phosphate  (cytosol)
   Genes: k141_1116_3

3. Argininosuccinate synthase, EC 6.3.4.5
   L-Aspartate + ATP + L-Citrulline => AMP + N(omega)-(L-Arginino)succinate + H+ + Diphosphate  (cytosol)
   Genes: k141_1237_30 or k141_678_65 or k141_960_25

4. Argininosuccinate lyase, EC 4.3.2.1
   N(omega)-(L-Arginino)succinate <=> L-Arginine + Fumarate  (cytosol)
   Genes: k141_1237_30 or k141_190_283 or k141_678_65

5. Arginine decarboxylase, EC 4.1.1.19
   L-Arginine + H+ => Agmatine + CO2  (cytosol)
   Genes: k141_116_83 or k141_1274_38 or k141_1635_50 or k141_525_61

6. Agmatinase, EC 3.5.3.11
   Agmatine + H2O => Putrescine + Urea  (cytosol)
   Genes: k141_1274_40 or k141_1635_53

7. Putrescine Transaminase, EC 2.6.1.29, 2.6.1.82
   2-Oxoglutarate + Putrescine => 4-Aminobutanal + L-Glutamate  (cytosol)
   Genes: k141_1216_7 or k141_1570_58

8. Aminobutyraldehyde dehydrogenase, EC 1.2.1.-, 1.2.1.19, 1.2.1.3
   4-Aminobutanal + H2O + NAD+ => 4-Aminobutanoate + 2 H+ + NADH  (cytosol)
   Genes: k141_1825_1 or k141_314_48 or k141_401_6 or k141_499_1 or k141_966_114

9. 4-aminobutyrate transaminase, EC 2.6.1.19
   4-Aminobutanoate + 2-Oxoglutarate => L-Glutamate + Succinic semialdehyde  (cytosol)
   Genes: k141_1570_58 or k141_1634_56 or k141_1825_3

10. N-acetylglutamate synthase, EC 2.3.1.1
   Acetyl-CoA + L-Glutamate => N-Acetyl-L-glutamate + CoA + H+  (cytosol)
   Genes: k141_1683_3 or k141_226_4 or k141_58_28

11. Acetylglutamate kinase, EC 2.7.2.8
   N-Acetyl-L-glutamate + ATP => N-Acetyl-L-glutamyl 5-phosphate + ADP  (cytosol)
   Genes: k141_525_60 or k141_678_64

12. N-acetyl-g-glutamyl-phosphate reductase, EC 1.2.1.38
   N-Acetyl-L-glutamate 5-semialdehyde + NADP+ + Phosphate <=> N-Acetyl-L-glutamyl 5-phosphate + H+ + NADPH  (cytosol)
   Genes: k141_678_63 or k141_960_24

13. Acetylornithine transaminase, EC 2.6.1.11
   N2-Acetyl-L-ornithine + 2-Oxoglutarate <=> N-Acetyl-L-glutamate 5-semialdehyde + L-Glutamate  (cytosol)
   Genes: k141_1048_22 or k141_1216_7 or k141_1570_58 or k141_1634_56 or k141_1825_3 or k141_21_19 or k141_960_23

14. N-acetylornithine deacetylase
   N-Acetyl-L-glutamate 5-semialdehyde + H2O => Acetate + L-Glutamate 5-semialdehyde  (cytosol)
   Genes: k141_678_62

15. Ornithine transaminase, EC 2.6.1.13
   2-Oxoglutarate + Ornithine <=> L-Glutamate 5-semialdehyde + L-Glutamate  (cytosol)
   Genes: k141_1048_22 or k141_1634_56 or k141_21_19

16. Glutamate 5-kinase, EC 2.7.2.11
   ATP + L-Glutamate => ADP + L-Glutamate 5-phosphate  (cytosol)
   Genes: k141_1212_5 or k141_424_18 or k141_424_19

17. Glutamate-5-semialdehyde dehydrogenase, EC 1.2.1.41
   L-Glutamate 5-phosphate + H+ + NADPH => L-Glutamate 5-semialdehyde + NADP+ + Phosphate  (cytosol)
   Genes: k141_424_18

18. Glutamate 5 semialdehyde dehydrogenase, EC 1.2.1.41
   L-Glutamate 5-phosphate + H+ + NADH => L-Glutamate 5-semialdehyde + NAD+ + Phosphate  (cytosol)
   Genes: k141_424_18

19. 2-keto-4-methylthiobutyrate transamination, EC 2.6.1.5, 2.6.1.57
   2-keto-4-methylthiobutyrate + L-Glutamate => 2-Oxoglutarate + L-Methionine  (cytosol)
   Genes: k141_944_10

20. L erythro 4 Hydroxyglutamate2 oxoglutarate aminotransferase, EC 2.6.1.23
   2-Oxoglutarate + L erythro 4 Hydroxyglutamate => 4 Hydroxy 2 oxoglutarate + L-Glutamate  (cytosol)
   Genes: k141_1156_22 or k141_1193_21 or k141_226_20 or k141_570_8 or k141_944_10 or k141_959_20

21. Succinylornithine transaminase, EC 2.6.1.81
   2-Oxoglutarate + N2-Succinyl-L-ornithine => L-Glutamate + N2-Succinyl-L-glutamate 5-semialdehyde  (cytosol)
   Genes: k141_1048_22 or k141_1634_56

22. Succinylglutamic semialdehyde dehydrogenase, EC 1.2.1.71
   H2O + NAD+ + N2-Succinyl-L-glutamate 5-semialdehyde => 2 H+ + NADH + N2-Succinyl-L-glutamate  (cytosol)
   Genes: k141_1634_54

23. Succinylglutamate desuccinylase, EC 3.5.1.96
   H2O + N2-Succinyl-L-glutamate => L-Glutamate + Succinate  (cytosol)
   Genes: k141_1634_52

24. Succinate-semialdehyde dehydrogenase (NAD), EC 1.2.1.16, 1.2.1.24
   H2O + NAD+ + Succinic semialdehyde => 2 H+ + NADH + Succinate  (cytosol)
   Genes: k141_1017_139 or k141_1037_28 or k141_1096_4 or k141_1570_59

25. Succinate-semialdehyde dehydrogenase (NADP), EC 1.2.1.16, 1.2.1.79
   H2O + NADP+ + Succinic semialdehyde => 2 H+ + NADPH + Succinate  (cytosol)
   Genes: k141_1017_139 or k141_1096_4 or k141_1570_59 or k141_1703_30 or k141_966_114

26. Spermidine synthase, EC 2.5.1.16
   S-Adenosylmethioninamine + Putrescine => 5-Methylthioadenosine + H+ + Spermidine  (cytosol)
   Genes: k141_1635_52 or k141_1784_16

27. Methylthioadenosine nucleosidase, EC 3.2.2.16, 3.2.2.9
   5-Methylthioadenosine + H2O => 5-Methylthio-D-ribose + Adenine  (cytosol)
   Genes: k141_1706_52 or k141_190_206 or k141_804_18

28. 5-methylthioribose kinase, EC 2.7.1.100
   5-Methylthio-D-ribose + ATP => 5-Methylthio-5-deoxy-D-ribose 1-phosphate + ADP + H+  (cytosol)

29. 5-methylthioribose-1-phosphate isomerase, EC 5.3.1.23
   5-Methylthio-5-deoxy-D-ribose 1-phosphate <=> 5-Methylthio-5-deoxy-D-ribulose 1-phosphate  (cytosol)

30. 5-Methylthio-5-deoxy-D-ribulose 1-phosphate dehydratase, EC 4.2.1.109
   5-Methylthio-5-deoxy-D-ribulose 1-phosphate => 2,3-diketo-5-methylthio-1-phosphopentane + H2O  (cytosol)

31. Glutathionylspermidine synthetase, EC 6.3.1.8, 6.3.1.9
   ATP + Reduced glutathione + Spermidine => ADP + Glutathionylspermidine + H+ + Phosphate  (cytosol)
   Genes: k141_482_23

32. Glutathionylspermidine amidase, EC 3.5.1.-, 3.5.1.78
   Glutathionylspermidine + H2O => Reduced glutathione + Spermidine  (cytosol)
   Genes: k141_482_23

33. Arginine racemase
   L-Arginine <=> D-Arginine  (cytosol)
   Genes: k141_944_9

34. L Arginine pyruvate transaminase, EC 2.6.1.84
   L-Arginine + Pyruvate <=> 2-Oxoarginine + L-Alanine  (cytosol)
   Genes: k141_1193_21

35. Oxoarginine decarboxylase, EC 4.1.1.75
   2-Oxoarginine + H+ => CO2 + 4-Guanidinobutanal  (cytosol)

36. 4 Guanidinobutanoate, EC 1.2.1.54
   4-Guanidinobutanal + H2O + NAD+ => 4 Guanidinobutanoate + 2 H+ + NADH  (cytosol)
   Genes: k141_1825_1

37. 4-Guanidinobutanoate amidinohydrolase, EC 3.5.3.7
   4 Guanidinobutanoate + H2O => 4-Aminobutanoate + Urea  (cytosol)
   Genes: k141_1274_40

38. Arginine succinyltransferase, EC 2.3.1.109
   L-Arginine + Succinyl-CoA => CoA + H+ + N2-Succinyl-L-arginine  (cytosol)
   Genes: k141_1634_55

39. Succinylarginine dihydrolase, EC 3.5.3.23
   2 H2O + 2 H+ + N2-Succinyl-L-arginine => CO2 + 2 Ammonium + N2-Succinyl-L-ornithine  (cytosol)
   Genes: k141_1634_53

40. Ornithine carbamoyltransferase  catabolic
   L-Citrulline + H+ + Phosphate => Carbamoyl phosphate + Ornithine  (cytosol)
   Genes: k141_1116_3

41. Ornithine Decarboxylase, EC 4.1.1.17
   H+ + Ornithine => CO2 + Putrescine  (cytosol)
   Genes: k141_1274_11 or k141_1491_18 or k141_1635_50 or k141_240_26

42. Ornithine cyclodeaminase, EC 4.3.1.12
   Ornithine <=> Ammonium + L-Proline  (cytosol)

43. Proline dehydrogenase, EC 1.5.-.-, 1.5.99.8
   FAD + L-Proline => 1-Pyrroline-5-carboxylate + FADH2 + H+  (cytosol)
   Genes: k141_1703_30 or k141_500_33

44. 1-pyrroline-5-carboxylate dehydrogenase, EC 1.2.1.88, 1.5.1.12
   1-Pyrroline-5-carboxylate + 2 H2O + NAD+ => L-Glutamate + H+ + NADH  (cytosol)
   Genes: k141_1703_30 or k141_500_33

45. Pyrroline-5-carboxylate reductase, EC 1.5.1.2
   1-Pyrroline-5-carboxylate + 2 H+ + NADPH => NADP+ + L-Proline  (cytosol)
   Genes: k141_1641_37 or k141_1738_25 or k141_960_22

46. Proline dehydrogenase (q8)
   L-Proline + Ubiquinone-8 => 1-Pyrroline-5-carboxylate + H+ + Ubiquinol-8  (cytosol)
   Genes: k141_500_33

47. Pyrroline-5-carboxylate reductase(nadh), EC 1.5.1.2, 1.5.99.8
   1-Pyrroline-5-carboxylate + 2 H+ + NADH => NAD+ + L-Proline  (cytosol)
   Genes: k141_1641_37 or k141_1738_25 or k141_960_22

48. PROR
   L-Proline <=> D-Proline + H+  (cytosol)

49. Adenosylmethionine decarboxylase, EC 4.1.1.50
   S-Adenosyl-L-methionine + H+ => S-Adenosylmethioninamine + CO2  (cytosol)
   Genes: k141_1635_51 or k141_1784_17

50. Aminopeptidase (pro-gly)
   H2O + L-Prolinylglycine => Glycine + L-Proline  (cytosol)
   Genes: k141_1116_9 or k141_1380_2 or k141_424_24 or k141_959_24

51. Arginine decarboxylase, EC 4.1.1.19
   L-Arginine + H+ => Agmatine + CO2  (periplasm)
   Genes: k141_1274_38

52. Carbamoyl-phosphate synthase (glutamine-hydrolysing), EC 6.3.5.5
   2 ATP + L-Glutamine + H2O + Bicarbonate => 2 ADP + Carbamoyl phosphate + L-Glutamate + 2 H+ + Phosphate  (cytosol)
   Genes: k141_1156_159 or k141_1653_78 or k141_1653_79 or k141_958_89 or (k141_1156_159 and k141_1156_160) or (k141_1653_78 and k141_1653_79) or (k141_1653_78 and k141_958_89) or (k141_958_89 and k141_958_90)

53. L hydroxyproline reductase  NAD, EC 1.5.1.12, 1.5.1.2
   L 1 Pyrroline 3 hydroxy 5 carboxylate + 2 H+ + NADH => Trans 4 Hydroxy L proline + NAD+  (cytosol)
   Genes: k141_1738_25

54. L hydroxyproline reductase  NADP, EC 1.5.1.12, 1.5.1.2
   L 1 Pyrroline 3 hydroxy 5 carboxylate + 2 H+ + NADPH <=> Trans 4 Hydroxy L proline + NADP+  (cytosol)
   Genes: k141_1641_37 or k141_1738_25 or k141_960_22

55. Trans-4-Hydroxy-L-proline:NAD+ 5-oxidoreductase Arginine and proline metabolism EC:1.5.1.2, EC 1.5.1.12
   Trans 4 Hydroxy L proline + NAD+ <=> L 1 Pyrroline 3 hydroxy 5 carboxylate + 2 H+ + NADH  (cytosol)
   Genes: k141_1641_37 or k141_1703_30 or k141_960_22

56. L-1-pyrroline-3-hydroxy-5-carboxylate dehydrogenase, EC 1.2.1.88, 1.5.1.12
   L 1 Pyrroline 3 hydroxy 5 carboxylate + 2 H2O + NAD+ => L erythro 4 Hydroxyglutamate + H+ + NADH  (cytosol)
   Genes: k141_1703_30 or k141_500_33

57. PY5CCR
   L 1 Pyrroline 3 hydroxy 5 carboxylate + NADH + 2 H+ => Trans 4 Hydroxy L proline + NAD+  (cytosol)
   Genes: k141_1738_25

58. PY5CCR2
   L 1 Pyrroline 3 hydroxy 5 carboxylate + NADPH + 2 H+ => Trans 4 Hydroxy L proline + NADP+  (cytosol)
   Genes: k141_1738_25

59. PY5CDHE
   L 1 Pyrroline 3 hydroxy 5 carboxylate + 2 H2O + NADP+ => L erythro 4 Hydroxyglutamate + H+ + NADPH  (cytosol)
   Genes: k141_500_33

Genes: k141_1570_58, k141_1634_56, k141_1825_3, k141_1825_1, k141_314_48, k141_401_6, k141_499_1, k141_966_114, k141_525_60, k141_678_64, k141_1683_3, k141_226_4, k141_58_28, k141_157_27, k141_678_62, k141_1048_22, k141_1216_7, k141_21_19, k141_960_23, k141_1635_51, k141_1784_17, k141_1274_40, k141_1635_53, k141_678_63, k141_960_24, k141_1116_9, k141_1380_2, k141_424_24, k141_959_24, k141_116_83, k141_1274_38, k141_1635_50, k141_525_61, k141_944_9, k141_1237_30, k141_190_283, k141_678_65, k141_960_25, k141_1193_21, k141_1634_55, k141_1156_159, k141_1653_78, k141_1653_79, k141_958_89, k141_1156_160, k141_958_90, k141_1156_22, k141_226_20, k141_570_8, k141_944_10, k141_959_20, k141_424_18, k141_1212_5, k141_424_19, k141_482_23, k141_1738_25, k141_1641_37, k141_960_22, k141_1703_30, k141_1706_52, k141_190_206, k141_804_18, k141_1116_3, k141_1274_11, k141_1491_18, k141_240_26, k141_500_33, k141_1634_53, k141_1634_52, k141_1634_54, k141_1635_52, k141_1784_16, k141_1017_139, k141_1037_28, k141_1096_4, k141_1570_59

Subsystem: Arginine and proline metabolism